Pathway: Glycerolipid metabolism - Ureaplasma parvum serovar 3 ATCC 27815
KEGG pathway upa00561
Organism: Ureaplasma parvum serovar 3 ATCC 27815 (Prokaryotes > Bacteria > Mycoplasmatota > Ureaplasma)
Genes are placed on KEGG's reference pathway by orthology. The organism may not use every step.
Class: Metabolism > Lipid metabolism

Reactions
  1-Acyl-sn-glycerol 3-phosphate => Phosphatidate. Phosphatidate + CoA <=> 1-Acyl-sn-glycerol 3-phosphate + Acyl-CoA (R02241, EC 2.3.1.51). Catalysed by 1-acyl-sn-glycerol-3-phosphate acyltransferase: UPA3_0360.
  Acyl phosphate + sn-Glycerol 3-phosphate => 1-Acyl-sn-glycerol 3-phosphate. Acyl phosphate + sn-Glycerol 3-phosphate <=> 1-Acyl-sn-glycerol 3-phosphate + Orthophosphate (R12241, EC 2.3.1.275). Catalysed by acyl phosphate:glycerol-3-phosphate acyltransferase: UPA3_0421.
  Acyl-[acyl-carrier protein] => Acyl phosphate. Acyl-[acyl-carrier protein] + Orthophosphate <=> Acyl phosphate + Acyl-carrier protein (R12240, EC 2.3.1.274). Catalysed by phosphate acyltransferase: plsX (UPA3_0212).
